One subsystem of The Consensus Genome-Scale Metabolic Model of Yeast (hongzhonglu/digital_cell_course), a genome-scale metabolic model of Saccharomyces cerevisiae S288C: 12 reactions and 9 genes.

- ATP + PRPP => 5-phosphoribosyl-ATP + diphosphate in the cytoplasm. ATP phosphoribosyltransferase (EC 2.4.2.17), encoded by HIS1 [YER055C]. KEGG R01071; MetaNetX MNXR96132.
- 5-phosphoribosyl-ATP + H2O => 1-(5-phosphoribosyl)-5'-AMP + diphosphate + H+ in the cytoplasm. phosphoribosyl-ATP pyrophosphatase (EC 1.1.1.23, 3.5.4.19, 3.6.1.31), encoded by HIS4 [YCL030C]. KEGG R04035; MetaNetX MNXR103155.
- 1-(5-phosphoribosyl)-5'-AMP + H2O => 1-(5-phospho-D-ribosyl)-5-[(5-phospho-D-ribosylamino)methylideneamino]imidazole-4-carboxamide in the cytoplasm. phosphoribosyl-AMP cyclohydrolase (EC 1.1.1.23, 3.5.4.19, 3.6.1.31), encoded by HIS4 [YCL030C]. PMID 7049842. KEGG R04037; MetaNetX MNXR103154.
- 1-(5-phospho-D-ribosyl)-5-[(5-phospho-D-ribosylamino)methylideneamino]imidazole-4-carboxamide => 5-[(5-phospho-1-deoxy-D-ribulos-1-ylamino)methylideneamino]-1-(5-phospho-D-ribosyl)imidazole-4-carboxamide in the cytoplasm. 1-(5-phosphoribosyl)-5-[(5-phosphoribosylamino)methylideneamino)imidazole-4-carboxamide isomerase (EC 5.3.1.16), encoded by HIS6 [YIL020C]. KEGG R04640; MetaNetX MNXR103169.
- 5-[(5-phospho-1-deoxy-D-ribulos-1-ylamino)methylideneamino]-1-(5-phospho-D-ribosyl)imidazole-4-carboxamide + L-glutamine => AICAR + D-erythro-1-(imidazol-4-yl)glycerol 3-phosphate + H+ + L-glutamate in the cytoplasm. Imidazole-glycerol-3-phosphate synthase (EC 2.4.2.-, 4.1.3.-), encoded by HIS7 [YBR248C]. KEGG R04558; MetaNetX MNXR100811.
- D-erythro-1-(imidazol-4-yl)glycerol 3-phosphate => 3-(imidazol-4-yl)-2-oxopropyl dihydrogen phosphate + H2O in the cytoplasm. imidazoleglycerol-phosphate dehydratase (EC 4.2.1.19), encoded by HIS3 [YOR202W]. KEGG R03457; MetaNetX MNXR100813.
- 3-(imidazol-4-yl)-2-oxopropyl dihydrogen phosphate + L-glutamate => 2-oxoglutarate + L-histidinol phosphate in the cytoplasm. histidinol-phosphate transaminase (EC 2.6.1.9), encoded by HIS5 [YIL116W]. KEGG R03243; MetaNetX MNXR95852.
- H2O + L-histidinol phosphate => L-histidinol + phosphate in the cytoplasm. histidinol-phosphatase (EC 3.1.3.15), encoded by HIS2 [YFR025C]. KEGG R03013; MetaNetX MNXR100642.
- H2O + L-histidinol + 2 NAD => 3 H+ + L-histidine + 2 NADH in the cytoplasm. histidinol dehydrogenase (EC 1.1.1.23, 3.5.4.19, 3.6.1.31), encoded by HIS4 [YCL030C]. KEGG R01158; MetaNetX MNXR100587.
- L-histidine + S-adenosyl-L-methionine => H+ + N(pros)-methyl-L-histidine + S-adenosyl-L-homocysteine in the cytoplasm. hnRNP arginine N-methyltransferase (EC 2.1.1.-), encoded by HMT1 [YBR034C]. PMID 8647869. KEGG R01159; MetaNetX MNXR141861. MetaNetX ID curated (PR #220)
- H2O + raffinose => D-fructose + melibiose in the extracellular. raffinose invertase, no gene assigned. PMID 4967422. KEGG R02410; MetaNetX MNXR103420. model.S(612,2007) curated (PR #222)
- H2O + NAD + Imidazole-4-acetaldehyde <=> 2 H+ + NADH + Imidazole-4-acetate in the cytoplasm. Imidazole acetaldehyde:NAD+ oxidoreductase (EC 1.2.1.3), encoded by HFD1 [YMR110C]. KEGG R04065; MetaNetX MNXR95745. added after new annotation (PR #142) | model.S(601,3660) curated (PR #222)

Genes: HIS6, HIS1, HIS4, HIS2, HIS5, HMT1, HIS7, HIS3, HFD1

Subsystem: Histidine metabolism